Streptomycin biosynthesis in Comamonas terrae
Subsystem of 673548.0 (lanl/friendlyNets), a genome-scale metabolic model of Comamonas terrae. It holds 5 reactions and 5 genes.
The model file names no subsystems; reactions are grouped by the subsystem or pathway that their identifiers have in BiGG, VMH, KEGG or MetaCyc, so a group may be only a fragment of its pathway.

1. dTTP:alpha-D-glucose-1-phosphate thymidylyltransferase (rxn01675_c0), EC 2.7.7.24
   Glucose-1-phosphate + TTP => PPi + dTDPglucose  (cytosol)
   Genes: rfbA [WP_066475958.1]

2. dTDPglucose 4,6-hydro-lyase (rxn01997_c0), EC 4.2.1.46
   dTDPglucose => H2O + dTDP-4-oxo-6-deoxy-D-glucose  (cytosol)
   Genes: rfbB [WP_066475950.1]

3. dTDP-4-dehydro-6-deoxy-D-glucose 3,5-epimerase (rxn02000_c0), EC 5.1.3.13
   dTDP-4-oxo-6-deoxy-D-glucose <=> dTDP-4-oxo-L-rhamnose  (cytosol)
   Genes: rfbC [WP_066475960.1]

4. dTDP-6-deoxy-L-mannose:NADP+ 4-oxidoreductase (rxn02003_c0), EC 1.1.1.133
   dTDP-rhamnose + NADP <=> NADPH + H+ + dTDP-4-oxo-L-rhamnose  (cytosol)
   Genes: rfbD [WP_066475956.1]

5. 1D-myo-Inositol 3-phosphate phosphohydrolase (rxn00883_c0), EC 3.1.3.25
   Inositol 3-phosphate + H2O => Phosphate + L-Inositol  (cytosol)
   Genes: Cte04_RS10595 [WP_066476422.1]

Genes: rfbC, rfbB, rfbA, Cte04_RS10595, rfbD